P. pastoris model iMT1026 v3 (edkerk/pcSecYeastSpecies): Transport, Peroxisomal
Organism: Komagataella phaffii GS115
75 reactions and 60 genes.

1. 3-(4-hydroxyphenyl)pyruvate peroxisomal transport via proton symport
   H+ [cytoplasm] + 3-(4-Hydroxyphenyl)pyruvate [cytoplasm] <-> H+ [peroxisome] + 3-(4-Hydroxyphenyl)pyruvate [peroxisome]

2. 4-hydroxy-2-oxoglutarate peroxisomal transport via diffusion
   4-Hydroxy-2-oxoglutarate [cytoplasm] <-> 4-Hydroxy-2-oxoglutarate [peroxisome]

3. acetylcarnitine transport out of peroxisome
   O-Acetylcarnitine [peroxisome] -> O-Acetylcarnitine [cytoplasm]

4. acetate transport, peroxisomal
   Acetate [cytoplasm] <-> Acetate [peroxisome]

5. CO2 peroxisomal transport
   CO2 [cytoplasm] <-> CO2 [peroxisome]

6. carnitine transport into peroxsiome
   Carnitine [cytoplasm] -> Carnitine [peroxisome]

7. cystathione peroxisomal transport
   L-Cystathionine [cytoplasm] <-> L-Cystathionine [peroxisome]

8. L-erythro-4-hydroxyglutamate peroxisomal transport via diffusion
   L-erythro-4-Hydroxyglutamate [cytoplasm] <-> L-erythro-4-Hydroxyglutamate [peroxisome]

9. L-erythro-4-Hydroxyglutamate:2-oxoglutarate aminotransferase, peroxisomal, EC 2.6.1.1
   2-Oxoglutarate + L-erythro-4-Hydroxyglutamate -> L-Glutamate + 4-Hydroxy-2-oxoglutarate  (peroxisome)
   Genes: PAS_chr4_0974

10. fatty acid peroxisomal transport
   Decanoate [cytoplasm] -> Decanoate [peroxisome]

11. fatty acid peroxisomal transport
   Dodecanoate [cytoplasm] -> Dodecanoate [peroxisome]

12. fatty acid peroxisomal transport
   octanoate [cytoplasm] -> octanoate [peroxisome]

13. glyoxylate transport, peroxisomal
   Glyoxylate [cytoplasm] <-> Glyoxylate [peroxisome]

14. Homocysteine peroxisomal transport via proton symport
   H+ [cytoplasm] + L-Homocysteine [cytoplasm] <-> H+ [peroxisome] + L-Homocysteine [peroxisome]

15. NMN peroxisomal transport via proton symport
   H+ [cytoplasm] + Nicotinamide D-ribonucleotide [cytoplasm] <-> H+ [peroxisome] + Nicotinamide D-ribonucleotide [peroxisome]

16. phosphate peroxisomal transport via proton symport
   H+ [cytoplasm] + Phosphate [cytoplasm] <-> H+ [peroxisome] + Phosphate [peroxisome]

17. tyrosine mitochondrial transport via proton symport
   H+ [cytoplasm] + L-Tyrosine [cytoplasm] <-> H+ [peroxisome] + L-Tyrosine [peroxisome]

18. L-erythro-4-Hydroxyglutamate:2-oxoglutarate aminotransferase, mitochondrial, EC 2.6.1.1
   2-Oxoglutarate + L-erythro-4-Hydroxyglutamate -> L-Glutamate + 4-Hydroxy-2-oxoglutarate  (mitochondrion)
   Genes: PAS_chr1-1_0200

19. glutamyl-tRNA synthetase, mitochondrial, EC 6.1.1.17, 6.1.1.24
   ATP + L-Glutamate + tRNA (Glu) -> Diphosphate + AMP + L-Glutamyl-tRNA(Glu)  (mitochondrion)
   Genes: PAS_chr1-1_0241

20. isobutyl alcohol transport (mitochondrial)
   Isobutyl alcohol [cytoplasm] <-> Isobutyl alcohol [mitochondrion]

21. Tryptophol transport (mitochondrial)
   Indole-3-ethanol [cytoplasm] <-> Indole-3-ethanol [mitochondrion]

22. 2-aminomuconate reductase, EC 1.5.1.-
   H2O + H+ + NADH + 2-Aminomuconate -> Ammonium + NAD+ + 2-Oxoadipate  (cytoplasm)

23. Phosphatidylinositol glycan, EC 2.4.1.-
   Dolichyl phosphate D-mannose + G00148 -> Dolichyl phosphate + G00149  (endoplasmic reticulum)
   Genes: PAS_chr3_0929 or PAS_chr3_0882 or PAS_chr3_0620 or PAS_chr3_0999 or PAS_chr3_0386 or PAS_chr2-2_0036 or PAS_chr2-2_0125 or PAS_chr2-2_0039 or PAS_chr4_0471 or PAS_chr4_0451 or PAS_chr2-1_0549 or PAS_chr4_0450 or PAS_chr1-4_0696 or PAS_chr1-4_0475 or PAS_chr1-4_0417

24. ATPase
   ATP + H2O -> ADP + Phosphate + H+  (endoplasmic reticulum)
   Genes: PAS_chr2-1_0140 or PAS_chr3_0230 or PAS_chr3_0368 or PAS_FragD_0026

25. phosphatidylinositol N-acetylglucosaminyltransferase, EC 2.4.1.198
   UDP-N-acetyl-D-glucosamine + phosphatidyl-1D-myo-inositol, yeast-specific <-> H+ + UDP + N-Acetyl-D-glucosaminylphosphatidylinositol  (cytoplasm)
   Genes: PAS_chr2-1_0303 or PAS_chr1-4_0470

26. N2-acetyl-L-ornithine mitochondrial permease
   N-Acetylornithine [cytoplasm] -> N-Acetylornithine [mitochondrion] Closed in the default model.

27. acetoacetate mitochondrial membrane diffusion
   Acetoacetate [cytoplasm] <-> Acetoacetate [mitochondrion]

28. Mitochondrial NAD+ transporter, involved in the transport of NAD+ into the mitochondria
   NAD+ [cytoplasm] <-> NAD+ [mitochondrion]
   Genes: PAS_chr2-1_0419 or PAS_chr3_0099

29. Fe2 transport into mitochondria via diffusion
   Fe2+ [cytoplasm] <-> Fe2+ [mitochondrion]

30. dihydroorotate mitochondrial permease
   (S)-Dihydroorotate [cytoplasm] <-> (S)-Dihydroorotate [mitochondrion]

31. Homocitrate transport into mitochondria
   Homocitrate [cytoplasm] <-> Homocitrate [mitochondrion]

32. L-kynurenine mitochondrial permease
   L-Kynurenine [cytoplasm] <-> L-Kynurenine [mitochondrion]

33. Dihydroxyacetone transport via facilitated diffusion
   Dihydroxyacetone [vacuole] <-> Dihydroxyacetone [cytoplasm]

34. phosphatidylethanolamine Golgi transport, yeast-specific
   phosphatidylethanolamine, yeast-specific [cytoplasm] <-> phosphatidylethanolamine, yeast-specific [Golgi]

35. DNA composition (mmol/g) - polymerization
   0.9565 dAMP + 0.9565 dTMP + 0.6674 dCMP + 0.6674 dGMP -> DNA  (cytoplasm)
   Genes: (PAS_chr3_0765 and PAS_chr3_0703 and PAS_chr2-1_0868 and PAS_chr2-1_0163 and PAS_chr2-1_0100 and PAS_chr2-1_0697 and PAS_chr2-2_0349 and PAS_chr1-4_0703 and PAS_chr4_0229 and PAS_chr1-3_0083) or PAS_chr2-1_0395 or PAS_chr2-1_0500 or PAS_chr4_0323

36. Cofactor composition (mmol/g DCW)
   1e-06 NAD+ [cytoplasm] + 1e-06 NADP [cytoplasm] + 1e-06 Reduced glutathione [cytoplasm] + 1e-06 CoA [cytoplasm] + 1e-06 FAD [cytoplasm] + 1e-06 FMN [cytoplasm] + 1e-06 Ubiquinone-6 [mitochondrion] + 1e-06 Protoheme [mitochondrion] + 1e-06 Thiamine [cytoplasm] + 1e-06 Tetrahydrofolate [cytoplasm] + 1e-06 Biotin [cytoplasm] -> Cofactors and small molecules [cytoplasm]

37. anthranilate phosphoribosyltransferase, EC 2.4.2.18
   5-Phospho-alpha-D-ribose 1-diphosphate + Anthranilate -> Diphosphate + N-(5-Phospho-D-ribosyl)anthranilate  (cytoplasm)
   Genes: PAS_chr4_0294

38. Arginyl-tRNA synthetase, EC 6.1.1.19
   ATP + L-Arginine + tRNA(Arg) -> Diphosphate + AMP + L-Arginyl-tRNA(Arg)  (cytoplasm)
   Genes: PAS_chr3_0166

39. dephospho-CoA kinase, EC 2.7.1.24
   ATP + Dephospho-CoA -> H+ + ADP + CoA  (cytoplasm)
   Genes: PAS_chr4_0477

40. 2-dehydropantoate 2-reductase, EC 1.1.1.169
   H+ + NADPH + 2-Dehydropantoate -> NADP + (R)-Pantoate  (cytoplasm)
   Genes: PAS_chr4_0968

41. deoxyuridine phosphorylase, EC 2.4.2.1
   Phosphate + Deoxyuridine <-> Uracil + 2-Deoxy-D-ribose 1-phosphate  (cytoplasm)
   Genes: PAS_chr1-1_0132

42. dUTP diphosphatase, EC 3.6.1.19, 3.6.1.23
   H2O + dUTP -> Diphosphate + H+ + dUMP  (cytoplasm)
   Genes: PAS_chr3_1255 or PAS_chr2-1_0478

43. S-adenosyl-L-methionine:3-hexaprenyl-4,5-dihydroxylate O-methyltransferase, mitochondrial, EC 2.1.1.114
   S-Adenosyl-L-methionine + 3-Hexaprenyl-4,5-dihydroxybenzoate -> H+ + S-Adenosyl-L-homocysteine + 3-Hexaprenyl-4-hydroxy-5-methoxybenzoate  (mitochondrion)
   Genes: PAS_chr3_0169

44. 2-Hexaprenyl-6-methoxyphenol monooxygenase, mitochondrial
   Oxygen + 2-Hexaprenyl-6-methoxyphenol -> H2O + 2-Hexaprenyl-6-methoxy-1,4-benzoquinone  (mitochondrion)

45. 2-hexaprenyl-6-methoxy-1,4-benzoquinone methyltransferase, mitochondrial, EC 2.1.1.201
   S-Adenosyl-L-methionine + 2-Hexaprenyl-6-methoxy-1,4-benzoquinone -> H+ + S-Adenosyl-L-homocysteine + 2-Hexaprenyl-3-methyl-6-methoxy-1,4-benzoquinone  (mitochondrion)
   Genes: PAS_chr2-1_0615 or PAS_chr2-1_0763 or PAS_chr1-1_0169

46. 2-hexaprenyl-3-methyl-6-methoxy-1,4-benzoquinone monooxygenase, mitochondrial, EC 1.14.13.-
   H+ + Oxygen + 2 NADPH + 2-Hexaprenyl-3-methyl-6-methoxy-1,4-benzoquinone -> H2O + 2 NADP + 3-demethylubiquinol-6  (mitochondrion)
   Genes: PAS_chr1-1_0169 or PAS_chr2-2_0303

47. Fab protein
   30.6 H2O + 0.336 L-Glutamine + 0.372 L-Glutamate + 39.873 ATP + 0.053 L-Methionine + 1.168 L-Serine + 0.495 L-Alanine + 0.407 L-Aspartate + 0.637 Glycine + 0.248 L-Asparagine + 0.336 L-Arginine + 0.124 L-Tryptophan + 0.389 L-Phenylalanine + 0.513 L-Lysine + 0.283 L-Tyrosine + 0.903 L-Threonine + 0.23 L-Cysteine + 0.726 L-Leucine + 0.177 L-Histidine + 0.867 L-Valine + 0.743 L-Proline + 0.265 L-Isoleucine -> 39.873 H+ + 39.873 Phosphate + 39.873 ADP + fabAA  (cytoplasm)

48. FAB RNA mmol/g
   4.352 H2O + 7.46 ATP + 0.673 AMP + 0.728 UMP + 0.961 GMP + 0.782 CMP -> 7.46 H+ + 7.46 Phosphate + 7.46 ADP + fabRNA  (cytoplasm)

49. ROL transport
   rol [cytoplasm] -> rol [extracellular] Closed in the default model.

50. peroxisomal transport of eicosanoyl-CoA
   H2O [cytoplasm] + ATP [cytoplasm] + Eicosanoyl-CoA [cytoplasm] -> H+ [cytoplasm] + Phosphate [cytoplasm] + ADP [cytoplasm] + Eicosanoyl-CoA [peroxisome]
   Genes: PAS_chr3_0822 or PAS_chr2-2_0272

51. peroxisomal transport of docosanoyl-CoA
   H2O [cytoplasm] + ATP [cytoplasm] + Docosanoyl-CoA [cytoplasm] -> H+ [cytoplasm] + Phosphate [cytoplasm] + ADP [cytoplasm] + Docosanoyl-CoA [peroxisome]
   Genes: PAS_chr3_0822 or PAS_chr2-2_0272

52. Water transport into golgi
   H2O [cytoplasm] <-> H2O [Golgi]

53. L-rhamnose transport
   L-rhamnose [extracellular] <-> L-rhamnose [cytoplasm]

54. L-rhamnose dehydrogenase
   NAD+ + L-rhamnose <-> H+ + NADH + L-rhamnono-1,4-lactone  (cytoplasm)
   Genes: PAS_chr4_0338

55. L-rhamnonic acid lactonase
   H2O + L-rhamnono-1,4-lactone <-> H+ + L-rhamnonate  (cytoplasm)
   Genes: PAS_chr4_0339

56. L-rhamnonate dehydratase
   L-rhamnonate -> H2O + 2-keto-3-deoxy-L-rhamnonate  (cytoplasm)
   Genes: PAS_chr1-4_0075

57. 2-keto-3-deoxy-L-rhamnonate aldolase, EC 1.1.1.173
   2-keto-3-deoxy-L-rhamnonate -> Pyruvate + L-Lactaldehyde  (cytoplasm)
   Genes: PAS_chr4_0341

58. pyruvate peroxisomal transport via proton symport
   H+ [cytoplasm] + Pyruvate [cytoplasm] <-> H+ [peroxisome] + Pyruvate [peroxisome]

59. Dihydroxyacetone phosphate transport from peroxisomes
   Dihydroxyacetone phosphate [peroxisome] <-> Dihydroxyacetone phosphate [cytoplasm]

60. Tetradecanoate transport out of peroxisome
   tetradecanoate [peroxisome] -> tetradecanoate [cytoplasm]

61. Tetradecenoate transport out of peroxisome
   tetradecenoate [peroxisome] -> tetradecenoate [cytoplasm]

62. Hexadecanoate transport out of peroxisome
   Hexadecanoate [peroxisome] -> Hexadecanoate [cytoplasm]

63. Hexadecenoate transport out of peroxisome
   Hexadecenoate [peroxisome] -> Hexadecenoate [cytoplasm]

64. Octadecanoate transport out of peroxisome
   octadecanoate [peroxisome] -> octadecanoate [cytoplasm]

65. Octadecenoate transport out of peroxisome
   octadecenoate [peroxisome] -> octadecenoate [cytoplasm]

66. Octadecadienoate transport out of peroxisome
   octadecadienoate [peroxisome] -> octadecadienoate [cytoplasm]

67. Octadecadienoate transport out of peroxisome
   (9Z,12Z,15Z)-Octadecatrienoic acid [peroxisome] -> (9Z,12Z,15Z)-Octadecatrienoic acid [cytoplasm]

68. Hexacosanoate transport out of peroxisome
   hexacosanoate [peroxisome] -> hexacosanoate [cytoplasm]

69. AKG transporter, peroxisome
   2-Oxoglutarate [cytoplasm] <-> 2-Oxoglutarate [peroxisome]

70. citrate/malate antiport into peroxisome
   L-Malate [cytoplasm] + Citrate [peroxisome] <-> L-Malate [peroxisome] + Citrate [cytoplasm]

71. citrate/isocitrate antiport into peroxisome
   Isocitrate [peroxisome] + Citrate [cytoplasm] <-> Isocitrate [cytoplasm] + Citrate [peroxisome]

72. malate/oxaloacetate shuttle
   Oxaloacetate [cytoplasm] + L-Malate [peroxisome] <-> L-Malate [cytoplasm] + Oxaloacetate [peroxisome]

73. malate/succinate mitochondrial shuttle
   L-Malate [cytoplasm] + Succinate [mitochondrion] <-> L-Malate [mitochondrion] + Succinate [cytoplasm]
   Genes: PAS_chr1-1_0401 or PAS_chr4_0877

74. alpha-ketoglutarate/malate transporter
   L-Malate [cytoplasm] + 2-Oxoglutarate [mitochondrion] -> 2-Oxoglutarate [cytoplasm] + L-Malate [mitochondrion]
   Genes: PAS_chr3_0040

Boundary reactions, extracellular, closed by default: rol.